Pathway: Biosynthesis of secondary metabolites - Shewanella eurypsychrophilus (part 2 of 3)
KEGG pathway seur01110
Organism: Shewanella eurypsychrophilus (Prokaryotes > Bacteria > other Gammaproteobacteria > Shewanella)
Genes are placed on KEGG's reference pathway by orthology. The organism may not use every step.

Cysteine biosynthesis, serine => cysteine (module M00021, complete in this genome)
(2) O-Acetyl-L-serine + Hydrogen sulfide <=> L-Cysteine. O-Acetyl-L-serine + Hydrogen sulfide <=> L-Cysteine + Acetate (R00897, EC 2.5.1.47). Catalysed by cysteine synthase: FM038_011180, cysK (FM038_014695), FM038_022060.

C5 isoprenoid biosynthesis, non-mevalonate pathway (module M00096, partly present)
(1) D-Glyceraldehyde 3-phosphate + Pyruvate <=> 1-Deoxy-D-xylulose 5-phosphate. Pyruvate + D-Glyceraldehyde 3-phosphate <=> 1-Deoxy-D-xylulose 5-phosphate + CO2 (R05636, EC 2.2.1.7). Catalysed by 1-deoxy-D-xylulose-5-phosphate synthase: dxs (FM038_018205).
(2) 1-Deoxy-D-xylulose 5-phosphate <=> 2-C-Methyl-D-erythritol 4-phosphate. 2-C-Methyl-D-erythritol 4-phosphate + NADP+ <=> 1-Deoxy-D-xylulose 5-phosphate + NADPH + H+ (R05688, EC 1.1.1.267). Catalysed by 1-deoxy-D-xylulose-5-phosphate reductoisomerase: ispC (FM038_016840).
(3) 2-C-Methyl-D-erythritol 4-phosphate <=> 4-(Cytidine 5'-diphospho)-2-C-methyl-D-erythritol. 2-C-Methyl-D-erythritol 4-phosphate + CTP <=> 4-(Cytidine 5'-diphospho)-2-C-methyl-D-erythritol + Diphosphate (R05633, EC 2.7.7.60). Catalysed by 2-C-methyl-D-erythritol 4-phosphate cytidylyltransferase: ispD (FM038_017890).
(4) 4-(Cytidine 5'-diphospho)-2-C-methyl-D-erythritol <=> 2-Phospho-4-(cytidine 5'-diphospho)-2-C-methyl-D-erythritol. 4-(Cytidine 5'-diphospho)-2-C-methyl-D-erythritol + ATP <=> 2-Phospho-4-(cytidine 5'-diphospho)-2-C-methyl-D-erythritol + ADP (R05634, EC 2.7.1.148). Catalysed by 4-diphosphocytidyl-2-C-methyl-D-erythritol kinase: ispE (FM038_018825).
(5) 2-Phospho-4-(cytidine 5'-diphospho)-2-C-methyl-D-erythritol <=> 2-C-Methyl-D-erythritol 2,4-cyclodiphosphate. 2-Phospho-4-(cytidine 5'-diphospho)-2-C-methyl-D-erythritol <=> 2-C-Methyl-D-erythritol 2,4-cyclodiphosphate + CMP (R05637, EC 4.6.1.12). Catalysed by 2-C-methyl-D-erythritol 2,4-cyclodiphosphate synthase: ispF (FM038_017885).
(6) 2-C-Methyl-D-erythritol 2,4-cyclodiphosphate <=> 1-Hydroxy-2-methyl-2-butenyl 4-diphosphate. 2-C-Methyl-D-erythritol 2,4-cyclodiphosphate + 2 Reduced ferredoxin <=> 1-Hydroxy-2-methyl-2-butenyl 4-diphosphate + H2O + 2 Oxidized ferredoxin (R08689, EC 1.17.7.1). Catalysed by (E)-4-hydroxy-3-methylbut-2-enyl-diphosphate synthase: ispG (FM038_016170). Alternatively: 1-Hydroxy-2-methyl-2-butenyl 4-diphosphate + H2O + Oxidized flavodoxin <=> 2-C-Methyl-D-erythritol 2,4-cyclodiphosphate + Reduced flavodoxin (R10859, EC 1.17.7.3). Catalysed by (E)-4-hydroxy-3-methylbut-2-enyl-diphosphate synthase: ispG.
(7) 1-Hydroxy-2-methyl-2-butenyl 4-diphosphate <=> Isopentenyl diphosphate. 1-Hydroxy-2-methyl-2-butenyl 4-diphosphate + 2 Reduced ferredoxin + 2 H+ <=> Isopentenyl diphosphate + 2 Oxidized ferredoxin + H2O (R05884, EC 1.17.7.4). Catalysed by 4-hydroxy-3-methylbut-2-en-1-yl diphosphate reductase: ispH (FM038_006185).
(8) Isopentenyl diphosphate <=> Dimethylallyl diphosphate. Reaction R01123. No gene is listed for this step.

Lysine biosynthesis, DAP aminotransferase pathway, aspartate => lysine (module M00527, partly present)
(1) L-Aspartate <=> 4-Phospho-L-aspartate. Reaction R00480 (lysC, thrA, FM038_003030), as in step 1 of module M00018.
(2) 4-Phospho-L-aspartate <=> L-Aspartate 4-semialdehyde. Reaction R02291 (FM038_008365), as in step 2 of module M00018.
(3) L-Aspartate 4-semialdehyde <=> (2S,4S)-4-Hydroxy-2,3,4,5-tetrahydrodipicolinate. L-Aspartate 4-semialdehyde + Pyruvate <=> (2S,4S)-4-Hydroxy-2,3,4,5-tetrahydrodipicolinate + H2O (R10147, EC 4.3.3.7). Catalysed by 4-hydroxy-tetrahydrodipicolinate synthase: dapA (FM038_013245).
(4) (2S,4S)-4-Hydroxy-2,3,4,5-tetrahydrodipicolinate <=> 2,3,4,5-Tetrahydrodipicolinate. 2,3,4,5-Tetrahydrodipicolinate + NAD+ + H2O <=> (2S,4S)-4-Hydroxy-2,3,4,5-tetrahydrodipicolinate + NADH + H+ (R04198, EC 1.17.1.8). Catalysed by 4-hydroxy-tetrahydrodipicolinate reductase: dapB (FM038_018625). Alternatively: 2,3,4,5-Tetrahydrodipicolinate + NADP+ + H2O <=> (2S,4S)-4-Hydroxy-2,3,4,5-tetrahydrodipicolinate + NADPH + H+ (R04199, EC 1.17.1.8). Catalysed by 4-hydroxy-tetrahydrodipicolinate reductase: dapB.
(5) 2,3,4,5-Tetrahydrodipicolinate <=> LL-2,6-Diaminoheptanedioate. Reaction R07613. No gene is listed for this step.
(6) LL-2,6-Diaminoheptanedioate <=> meso-2,6-Diaminoheptanedioate (R02735, EC 5.1.1.7). Catalysed by diaminopimelate epimerase: dapF (FM038_002530).
(7) meso-2,6-Diaminoheptanedioate <=> L-Lysine. meso-2,6-Diaminoheptanedioate <=> L-Lysine + CO2 (R00451, EC 4.1.1.20). Catalysed by diaminopimelate decarboxylase: lysA (FM038_002525).

Photorespiration (module M00532, partly present)
(1) D-Ribulose 1,5-bisphosphate <=> 2-Phosphoglycolate + 3-Phospho-D-glycerate. Reaction R03140. No gene is listed for this step.
(2) 2-Phosphoglycolate <=> Glycolate. 2-Phosphoglycolate + H2O <=> Glycolate + Orthophosphate (R01334, EC 3.1.3.18). Catalysed by phosphoglycolate phosphatase: FM038_010100, FM038_023310.
(3) Glycolate + Oxygen <=> Glyoxylate + Hydrogen peroxide. Reaction R00475. No gene is listed for this step.
(4) Hydrogen peroxide <=> Oxygen. 2 Hydrogen peroxide <=> Oxygen + 2 H2O (R00009, EC 1.11.1.6). Catalysed by catalase: FM038_001420, katB (FM038_003705).
(5) From the product of step 3: Glyoxylate + L-Glutamate <=> 2-Oxoglutarate + Glycine. Glycine + 2-Oxoglutarate <=> Glyoxylate + L-Glutamate (R00372, EC 2.6.1.44). Catalysed by alanine-glyoxylate transaminase / serine-glyoxylate transaminase / serine-pyruvate transaminase: FM038_002330, FM038_011540.
Alternative to step 5: Glyoxylate => Glycine. L-Alanine + Glyoxylate <=> Pyruvate + Glycine (R00369, EC 2.6.1.44). Catalysed by alanine-glyoxylate transaminase / serine-glyoxylate transaminase / serine-pyruvate transaminase: FM038_002330, FM038_011540.
(6) Glycine <=> L-Serine. 5,10-Methylenetetrahydrofolate + Glycine + H2O <=> Tetrahydrofolate + L-Serine (R00945, EC 2.1.2.1). Catalysed by glycine hydroxymethyltransferase: FM038_017990.
(7) L-Serine + Glyoxylate <=> Hydroxypyruvate + Glycine (R00588, EC 2.6.1.45). Catalysed by alanine-glyoxylate transaminase / serine-glyoxylate transaminase / serine-pyruvate transaminase: FM038_002330, FM038_011540.
(8) Hydroxypyruvate <=> D-Glycerate. D-Glycerate + NAD+ <=> Hydroxypyruvate + NADH + H+ (R01388, EC 1.1.1.29). Catalysed by glycerate dehydrogenase: FM038_004880.
(9) D-Glycerate <=> 3-Phospho-D-glycerate. Reaction R01514. No gene is listed for this step.
(10) From the product of step 7: Glycine <=> Ammonia. Glycine + Tetrahydrofolate + NAD+ <=> 5,10-Methylenetetrahydrofolate + Ammonia + CO2 + NADH + H+ (R01221, EC 1.4.1.27). Catalysed by glycine cleavage system P protein (glycine dehydrogenase): gcvP (FM038_019860); dihydrolipoyl dehydrogenase: lpdA (FM038_001965); glycine cleavage system T protein (aminomethyltransferase): gcvT (FM038_019870); glycine cleavage system H protein: gcvH (FM038_019865).

Siroheme biosynthesis, glutamyl-tRNA => siroheme (module M00846, partly present)
(1) L-Glutamyl-tRNA(Glu) <=> (S)-4-Amino-5-oxopentanoate. Reaction R04109 (hemA), as in step 2 of module M00121.
(2) (S)-4-Amino-5-oxopentanoate <=> 5-Aminolevulinate. Reaction R02272 (hemL, FM038_019625), as in step 3 of module M00121.
(3) 5-Aminolevulinate <=> Porphobilinogen. Reaction R00036 (hemB), as in step 4 of module M00121.
(4) Porphobilinogen <=> Hydroxymethylbilane. Reaction R00084 (hemC), as in step 5 of module M00121.
(5) Hydroxymethylbilane <=> Uroporphyrinogen III. Reaction R03165 (FM038_002505), as in step 6 of module M00121.
(6) Uroporphyrinogen III <=> Precorrin 2. 2 S-Adenosyl-L-methionine + Uroporphyrinogen III <=> 2 S-Adenosyl-L-homocysteine + Precorrin 2 (R03194, EC 2.1.1.107). Catalysed by uroporphyrin-III C-methyltransferase: cobA (FM038_009345), cobA (FM038_020615); uroporphyrin-III C-methyltransferase: FM038_002500.
(7) Precorrin 2 <=> Sirohydrochlorin. Precorrin 2 + NAD+ <=> Sirohydrochlorin + NADH + H+ (R03947, EC 1.3.1.76). Catalysed by precorrin-2 dehydrogenase: FM038_015025.
(8) Sirohydrochlorin <=> Siroheme. Reaction R02864. No gene is listed for this step.

Pantothenate biosynthesis, valine/L-aspartate => pantothenate (module M00119, partly present)
(1) L-Valine <=> 3-Methyl-2-oxobutanoic acid. Reaction R01214 (FM038_002315, FM038_022905), as in step 5 of module M00019.
(2) 3-Methyl-2-oxobutanoic acid <=> 2-Dehydropantoate. 5,10-Methylenetetrahydrofolate + 3-Methyl-2-oxobutanoic acid + H2O <=> Tetrahydrofolate + 2-Dehydropantoate (R01226, EC 2.1.2.11). Catalysed by 3-methyl-2-oxobutanoate hydroxymethyltransferase: panB (FM038_003870).
(3) 2-Dehydropantoate <=> (R)-Pantoate. (R)-Pantoate + NADP+ <=> 2-Dehydropantoate + NADPH + H+ (R02472, EC 1.1.1.169). Catalysed by 2-dehydropantoate 2-reductase: FM038_018725.
(4) New starting compound: L-Aspartate <=> beta-Alanine. L-Aspartate <=> beta-Alanine + CO2 (R00489, EC 4.1.1.11). Catalysed by aspartate 1-decarboxylase: panP (FM038_007375).
(5) (R)-Pantoate + beta-Alanine <=> Pantothenate. ATP + (R)-Pantoate + beta-Alanine <=> AMP + Diphosphate + Pantothenate (R02473, EC 6.3.2.1). Catalysed by pantoate--beta-alanine ligase: panC (FM038_003865).

Ornithine-ammonia cycle (module M00978, partly present)
(1) Ammonia <=> L-Glutamine. ATP + L-Glutamate + Ammonia <=> ADP + Orthophosphate + L-Glutamine (R00253, EC 6.3.1.2). Catalysed by glutamine synthetase: FM038_005325, FM038_010480, glnA (FM038_023770).
(2) L-Glutamine <=> Carbamoyl phosphate. 2 ATP + L-Glutamine + HCO3- + H2O <=> 2 ADP + Orthophosphate + L-Glutamate + Carbamoyl phosphate (R00575, EC 6.3.5.5). Catalysed by carbamoyl-phosphate synthase large subunit: carB (FM038_018615); carbamoyl-phosphate synthase small subunit: carA (FM038_018620).
(3) Carbamoyl phosphate <=> L-Citrulline. Carbamoyl phosphate + L-Ornithine <=> Orthophosphate + L-Citrulline (R01398, EC 2.1.3.3). Catalysed by ornithine carbamoyltransferase: FM038_023395.
(4) L-Citrulline <=> N-(L-Arginino)succinate. ATP + L-Citrulline + L-Aspartate <=> AMP + Diphosphate + N-(L-Arginino)succinate (R01954, EC 6.3.4.5). Catalysed by argininosuccinate synthase: FM038_023390.
(5) N-(L-Arginino)succinate <=> L-Arginine. N-(L-Arginino)succinate <=> Fumarate + L-Arginine (R01086, EC 4.3.2.1). Catalysed by argininosuccinate lyase: argH (FM038_023385).
(6) L-Arginine <=> CO2 + Ammonia. Reaction R13308. No gene is listed for this step.

Trehalose biosynthesis, D-glucose-1P => trehalose (module M00565, partly present)
(1) D-Glucose 1-phosphate <=> ADP-glucose. ATP + D-Glucose 1-phosphate <=> Diphosphate + ADP-glucose (R00948, EC 2.7.7.27). Catalysed by glucose-1-phosphate adenylyltransferase: glgC (FM038_006575).
(2) ADP-glucose <=> Amylose. ADP-glucose + Amylose <=> ADP + Amylose (R02421, EC 2.4.1.21). Catalysed by starch synthase: FM038_006580.
(3) Amylose <=> Starch (R02110, EC 2.4.1.18). Catalysed by 1,4-alpha-glucan branching enzyme: glgB (FM038_006560).
(4) Starch <=> Maltodextrin. Starch + n H2O <=> (n+1) Maltodextrin (R11261, EC 3.2.1.68). Catalysed by isoamylase: glgX (FM038_006565).
(5) Maltodextrin <=> 1-alpha-D-[(1->4)-alpha-D-Glucosyl](n-1)-alpha-D-glucopyranoside. Reaction R01824. No gene is listed for this step.
(6) 1-alpha-D-[(1->4)-alpha-D-Glucosyl](n-1)-alpha-D-glucopyranoside <=> alpha,alpha-Trehalose. Reaction R11256. No gene is listed for this step.

C10-C20 isoprenoid biosynthesis, bacteria (module M00364, partly present)
(1) Dimethylallyl diphosphate + Isopentenyl diphosphate <=> Geranyl diphosphate. Dimethylallyl diphosphate + Isopentenyl diphosphate <=> Diphosphate + Geranyl diphosphate (R01658, EC 2.5.1.1). Catalysed by farnesyl diphosphate synthase: ispA (FM038_25885).
(2) Geranyl diphosphate + Isopentenyl diphosphate <=> trans,trans-Farnesyl diphosphate. Geranyl diphosphate + Isopentenyl diphosphate <=> Diphosphate + trans,trans-Farnesyl diphosphate (R02003, EC 2.5.1.10). Catalysed by farnesyl diphosphate synthase: ispA.
(3) trans,trans-Farnesyl diphosphate + Isopentenyl diphosphate <=> Geranylgeranyl diphosphate. Reaction R02061. No gene is listed for this step.

Further reactions
7,9,12-Octaketide intermediate 3 <=> Octaketide bicyclic intermediate. 7,9,12-Octaketide intermediate 3 <=> Octaketide bicyclic intermediate + H2O (R09305, EC 4.-.-.-). Catalysed by cyclase: FM038_009130.
3-Oxo-OPC8-CoA <=> OPC6-CoA. OPC6-CoA + Acetyl-CoA <=> CoA + 3-Oxo-OPC8-CoA (R07891, EC 2.3.1.16). Catalysed by acetyl-CoA acyltransferase: fadA (FM038_000090), fadI (FM038_008235).
3-Oxo-OPC6-CoA <=> OPC4-CoA. OPC4-CoA + Acetyl-CoA <=> CoA + 3-Oxo-OPC6-CoA (R07895, EC 2.3.1.16). Catalysed by acetyl-CoA acyltransferase: fadA, fadI.
3-Oxo-OPC4-CoA <=> (+)-7-Isojasmonic acid CoA. (+)-7-Isojasmonic acid CoA + Acetyl-CoA <=> CoA + 3-Oxo-OPC4-CoA (R07899, EC 2.3.1.16). Catalysed by acetyl-CoA acyltransferase: fadA, fadI.
Acetyl-CoA <=> Acetoacetyl-CoA. 2 Acetyl-CoA <=> CoA + Acetoacetyl-CoA (R00238, EC 2.3.1.16, 2.3.1.9). Catalysed by acetyl-CoA C-acetyltransferase: FM038_006915; acetyl-CoA acyltransferase: fadA, fadI.
trans-Anhydromevalonate 5-phosphate <=> Isopentenyl phosphate. trans-Anhydromevalonate 5-phosphate <=> Isopentenyl phosphate + CO2 (R12895, EC 4.1.1.126). Catalysed by flavin prenyltransferase: FM038_003830.
(5S,6S)-6-Amino-5-hydroxycyclohexa-1,3-diene-1-carboxylate <=> (1R,6S)-6-Amino-5-oxocyclohex-2-ene-1-carboxylate (R09707, EC 5.3.3.17). Catalysed by trans-2,3-dihydro-3-hydroxyanthranilate isomerase: FM038_009740.
D-Mannose 6-phosphate <=> D-Mannose 1-phosphate (R01818, EC 5.4.2.8). Catalysed by phosphomannomutase: FM038_007280, FM038_017520.
D-Mannose 1-phosphate <=> GDP-mannose. GTP + D-Mannose 1-phosphate <=> Diphosphate + GDP-mannose (R00885, EC 2.7.7.13). Catalysed by mannose-1-phosphate guanylyltransferase: FM038_017515.
Anthraniloyl-CoA <=> 2-Methylquinolin-4-ol. Anthraniloyl-CoA + 2 Malonyl-CoA <=> 2-Methylquinolin-4-ol + 3 CO2 + 3 CoA (R12049, EC 2.3.1.-). Catalysed by acyl carrier protein: acpP (FM038_010145), FM038_023625, FM038_023630.
Indoleglycerol phosphate <=> Indole. Indoleglycerol phosphate <=> Indole + D-Glyceraldehyde 3-phosphate (R02340, EC 4.2.1.20). Catalysed by tryptophan synthase alpha chain: trpA; tryptophan synthase beta chain: trpB.
L-Methionine <=> S-Adenosyl-L-methionine. Orthophosphate + Diphosphate + S-Adenosyl-L-methionine <=> ATP + L-Methionine + H2O (R00177, EC 2.5.1.6). Catalysed by S-adenosylmethionine synthetase: FM038_002870, metK (FM038_004385).
L-Tryptophan <=> 7-Chloro-L-tryptophan. L-Tryptophan + FADH2 + Cl- + Oxygen + H+ <=> 7-Chloro-L-tryptophan + FAD + 2 H2O (R09570, EC 1.14.19.9). Catalysed by tryptophan 7-halogenase: FM038_006245, FM038_015320, FM038_015325.
Prephenate <=> L-Arogenate. Oxaloacetate + L-Arogenate <=> L-Aspartate + Prephenate (R01731, EC 2.6.1.57). Catalysed by aromatic-amino-acid transaminase: FM038_012090.
L-Arogenate <=> L-Phenylalanine. L-Arogenate <=> L-Phenylalanine + H2O + CO2 (R00691, EC 4.2.1.51). Catalysed by chorismate mutase / prephenate dehydratase: FM038_006025.
L-Glutamate + L-Cysteine => gamma-L-Glutamyl-L-cysteine. ATP + L-Glutamate + L-Cysteine <=> ADP + Orthophosphate + gamma-L-Glutamyl-L-cysteine (R00894, EC 6.3.2.2). Catalysed by glutamate---cysteine ligase: gshA (FM038_017725).
L-Histidine => Hercynine. L-Histidine + 3 S-Adenosyl-L-methionine + H+ <=> Hercynine + 3 S-Adenosyl-L-homocysteine (R01169, EC 2.1.1.44). Catalysed by L-histidine Nalpha-methyltransferase: FM038_013475.
trans,trans-Farnesyl diphosphate <=> di-trans,poly-cis-Undecaprenyl diphosphate. trans,trans-Farnesyl diphosphate + 8 Isopentenyl diphosphate <=> di-trans,poly-cis-Undecaprenyl diphosphate + 8 Diphosphate (R06447, EC 2.5.1.31). Catalysed by undecaprenyl diphosphate synthase: FM038_016850.
trans,trans-Farnesyl diphosphate <=> all-trans-Octaprenyl diphosphate. trans,trans-Farnesyl diphosphate + 5 Isopentenyl diphosphate <=> all-trans-Octaprenyl diphosphate + 5 Diphosphate (R09248, EC 2.5.1.90). Catalysed by octaprenyl-diphosphate synthase: ispB (FM038_004785).
Acyl-carrier protein + Malonyl-CoA <=> Malonyl-[acyl-carrier protein]. Malonyl-CoA + Acyl-carrier protein <=> CoA + Malonyl-[acyl-carrier protein] (R01626, EC 2.3.1.39). Catalysed by [acyl-carrier-protein] S-malonyltransferase: fabD (FM038_010135).
Acetyl-CoA <=> Malonyl-CoA. ATP + Acetyl-CoA + HCO3- <=> ADP + Orthophosphate + Malonyl-CoA (R00742, EC 6.4.1.2). Catalysed by acetyl-CoA carboxylase, biotin carboxylase subunit: accC (FM038_002735); acetyl-CoA carboxylase biotin carboxyl carrier protein: accB (FM038_002740).
Acetate <=> Acetyl-CoA. ATP + Acetate + CoA <=> AMP + Diphosphate + Acetyl-CoA (R00235, EC 6.2.1.1). Catalysed by acetyl-CoA synthetase: acs (FM038_014030).
Propanoyl-CoA + Acetyl-CoA <=> 2-Methylacetoacetyl-CoA. Propanoyl-CoA + Acetyl-CoA <=> CoA + 2-Methylacetoacetyl-CoA (R00927, EC 2.3.1.16). Catalysed by acetyl-CoA acyltransferase: fadA, fadI.
cis-beta-D-Glucosyl-2-hydroxycinnamate <=> cis-2-Hydroxycinnamate. cis-beta-D-Glucosyl-2-hydroxycinnamate + H2O <=> cis-2-Hydroxycinnamate + D-Glucose (R04998, EC 3.2.1.21). Catalysed by beta-glucosidase: FM038_008055, FM038_015290; beta-glucosidase: FM038_015300.
Acetaldehyde <=> Acetate. Acetaldehyde + NADP+ + H2O <=> Acetate + NADPH + H+ (R00711, EC 1.2.1.-). Catalysed by aldehyde dehydrogenase: FM038_001410.
Malonyl-CoA <=> Dodecanoyl-[acyl-carrier protein]. Malonyl-CoA + Acetyl-CoA <=> Dodecanoyl-[acyl-carrier protein] (R11671). Catalysed by 3-oxoacyl-[acyl-carrier protein] reductase: FM038_006945, fabG (FM038_010140), FM038_023695; [acyl-carrier-protein] S-malonyltransferase: fabD.
L-Aspartate <=> Oxaloacetate. L-Aspartate + 2-Oxoglutarate <=> Oxaloacetate + L-Glutamate (R00355, EC 2.6.1.1). Catalysed by aspartate aminotransferase: FM038_012520.
Oxaloacetate <=> Phosphoenolpyruvate. ATP + Oxaloacetate <=> ADP + Phosphoenolpyruvate + CO2 (R00341, EC 4.1.1.49). Catalysed by phosphoenolpyruvate carboxykinase (ATP): FM038_024305.
Pyruvate <=> Phosphoenolpyruvate. ATP + Pyruvate + H2O <=> AMP + Phosphoenolpyruvate + Orthophosphate (R00199, EC 2.7.9.2). Catalysed by pyruvate, water dikinase: ppsA (FM038_013960).
Pyruvate <=> Phosphoenolpyruvate. ATP + Pyruvate <=> ADP + Phosphoenolpyruvate (R00200, EC 2.7.1.40). Catalysed by pyruvate kinase: pyk (FM038_011245).
Pyruvate <=> Acetyl-CoA. Pyruvate + CoA + NAD+ <=> Acetyl-CoA + CO2 + NADH + H+ (R00209, EC 1.2.1.104). Catalysed by pyruvate dehydrogenase E1 component: aceE (FM038_001955); dihydrolipoyl dehydrogenase: lpdA; pyruvate dehydrogenase E2 component (dihydrolipoyllysine-residue acetyltransferase): aceF (FM038_001960).
Pyruvate <=> Acetyl-CoA. 2 Reduced ferredoxin + Acetyl-CoA + CO2 + 2 H+ <=> 2 Oxidized ferredoxin + Pyruvate + CoA (R01196, EC 1.2.7.1). Catalysed by pyruvate-ferredoxin/flavodoxin oxidoreductase: nifJ (FM038_011335).
4-Coumarate <=> 4-Hydroxystyrene. 4-Coumarate <=> 4-Hydroxystyrene + CO2 (R02952, EC 4.1.1.102). Catalysed by flavin prenyltransferase: FM038_003830.
L-Tyrosine <=> 3-(4-Hydroxyphenyl)pyruvate. L-Tyrosine + 2-Oxoglutarate <=> 3-(4-Hydroxyphenyl)pyruvate + L-Glutamate (R00734, EC 2.6.1.1, 2.6.1.57, 2.6.1.9). Catalysed by aspartate aminotransferase: FM038_012520; histidinol-phosphate aminotransferase: hisC; aromatic-amino-acid transaminase: FM038_012090.
Dimethylallyl diphosphate <=> tRNA containing 6-isopentenyladenosine. Dimethylallyl diphosphate + tRNA adenine <=> Diphosphate + tRNA containing 6-isopentenyladenosine (R01122, EC 2.5.1.75). Catalysed by tRNA dimethylallyltransferase: miaA (FM038_021275).
Dimethylallyl diphosphate <=> 1-Hydroxy-2-methyl-2-butenyl 4-diphosphate. Dimethylallyl diphosphate + 2 Oxidized ferredoxin + H2O <=> 1-Hydroxy-2-methyl-2-butenyl 4-diphosphate + 2 Reduced ferredoxin + 2 H+ (R08210, EC 1.17.7.4). Catalysed by 4-hydroxy-3-methylbut-2-en-1-yl diphosphate reductase: ispH.
L-Valine <=> 3-Methyl-2-oxobutanoic acid. L-Valine + Pyruvate <=> 3-Methyl-2-oxobutanoic acid + L-Alanine (R01215, EC 2.6.1.66). Catalysed by valine--pyruvate aminotransferase: FM038_007960; alanine-synthesizing transaminase: FM038_012740.
L-Valine <=> 3-Methyl-2-oxobutanoic acid. L-Valine + H2O + NAD+ <=> 3-Methyl-2-oxobutanoic acid + Ammonia + NADH + H+ (R01434, EC 1.4.1.9). Catalysed by leucine dehydrogenase: FM038_013930.
L-Isoleucine <=> (S)-3-Methyl-2-oxopentanoic acid. L-Isoleucine + NAD+ + H2O <=> (S)-3-Methyl-2-oxopentanoic acid + Ammonia + NADH + H+ (R02196, EC 1.4.1.9). Catalysed by leucine dehydrogenase: FM038_013930.
2-Oxoglutarate <=> Succinyl-CoA. 2-Oxoglutarate + CoA + NAD+ <=> Succinyl-CoA + CO2 + NADH + H+ (R08549, EC 1.2.1.105). Catalysed by 2-oxoglutarate dehydrogenase E1 component: sucA (FM038_009185); dihydrolipoyl dehydrogenase: lpdA; 2-oxoglutarate dehydrogenase E2 component (dihydrolipoamide succinyltransferase): odhB (FM038_009190).
L-Glutamate <=> 2-Oxoglutarate. 2 L-Glutamate + NADP+ <=> L-Glutamine + 2-Oxoglutarate + NADPH + H+ (R00114, EC 1.4.1.13). Catalysed by glutamate synthase (NADPH) large chain: gltB (FM038_005645); glutamate synthase (NADPH) small chain: FM038_005640.
L-Glutamate <=> L-Glutamyl 5-phosphate. ATP + L-Glutamate <=> ADP + L-Glutamyl 5-phosphate (R00239, EC 2.7.2.11). Catalysed by glutamate 5-kinase: proB (FM038_005930).
L-Glutamate <=> N-Acetyl-L-glutamate. Acetyl-CoA + L-Glutamate <=> CoA + N-Acetyl-L-glutamate (R00259, EC 2.3.1.1). Catalysed by amino-acid N-acetyltransferase: argA (FM038_001690).
N-Acetyl-L-glutamate <=> N-Acetyl-L-glutamate 5-phosphate. ATP + N-Acetyl-L-glutamate <=> ADP + N-Acetyl-L-glutamate 5-phosphate (R02649, EC 2.7.2.8). Catalysed by acetylglutamate kinase: argB (FM038_023400).
Uroporphyrinogen I <=> Coproporphyrinogen I. Uroporphyrinogen I <=> Coproporphyrinogen I + 4 CO2 (R04972, EC 4.1.1.37). Catalysed by uroporphyrinogen decarboxylase: hemE.
Heme <=> Heme O. Heme + H2O + trans,trans-Farnesyl diphosphate <=> Heme O + Diphosphate (R07411, EC 2.5.1.141). Catalysed by heme o synthase: cyoE (FM038_001025).
Heme O <=> Heme A. Heme O + H2O + 2 Acceptor <=> Heme A + 2 Reduced acceptor (R07412, EC 1.17.99.9). Catalysed by heme a synthase: FM038_001030.
3-Phospho-D-glycerate <=> 3-Phospho-D-glyceroyl phosphate. ATP + 3-Phospho-D-glycerate <=> ADP + 3-Phospho-D-glyceroyl phosphate (R01512, EC 2.7.2.3). Catalysed by phosphoglycerate kinase: FM038_004400.
3-Phospho-D-glycerate <=> 3-Phosphonooxypyruvate. 3-Phospho-D-glycerate + NAD+ <=> 3-Phosphonooxypyruvate + NADH + H+ (R01513, EC 1.1.1.95). Catalysed by D-3-phosphoglycerate dehydrogenase / 2-oxoglutarate reductase: serA (FM038_003665).
L-Serine <=> Pyruvate. L-Serine <=> Pyruvate + Ammonia (R00220, EC 4.3.1.17, 4.3.1.19). Catalysed by L-serine dehydratase: FM038_004335, FM038_009050; threonine dehydratase: ilvA (FM038_002325).
L-Serine <=> O-Phospho-L-serine. O-Phospho-L-serine + H2O <=> L-Serine + Orthophosphate (R00582, EC 3.1.3.3). Catalysed by phosphoserine phosphatase: serB (FM038_018445).
O-Phospho-L-serine <=> 3-Phosphonooxypyruvate. O-Phospho-L-serine + 2-Oxoglutarate <=> 3-Phosphonooxypyruvate + L-Glutamate (R04173, EC 2.6.1.52). Catalysed by phosphoserine aminotransferase: serC (FM038_012525).
L-Cystathionine <=> L-Homocysteine. L-Cystathionine + H2O <=> L-Homocysteine + Ammonia + Pyruvate (R01286, EC 4.4.1.13). Catalysed by cysteine-S-conjugate beta-lyase: FM038_013830.
L-Homocysteine <=> L-Methionine. 5-Methyltetrahydrofolate + L-Homocysteine <=> Tetrahydrofolate + L-Methionine (R00946, EC 2.1.1.13). Catalysed by 5-methyltetrahydrofolate--homocysteine methyltransferase: metH (FM038_020330).
2-(2'-Methylthio)ethylmalic acid <=> 3-(2'-Methylthio)ethylmalic acid (R08620, EC 4.2.1.170). Catalysed by 3-isopropylmalate/(R)-2-methylmalate dehydratase large subunit: leuC.
2-Oxo-5-methylthiopentanoic acid <=> Homomethionine. 2-Oxo-5-methylthiopentanoic acid + L-Amino acid <=> Homomethionine + 2-Oxo acid (R08622, EC 2.6.1.-). Catalysed by branched-chain amino acid aminotransferase: FM038_002315, FM038_022905.
L-Homocysteine <=> L-Methionine. 5-Methyltetrahydropteroyltri-L-glutamate + L-Homocysteine <=> Tetrahydropteroyltri-L-glutamate + L-Methionine (R04405, EC 2.1.1.14). Catalysed by 5-methyltetrahydropteroyltriglutamate--homocysteine methyltransferase: metE (FM038_019400).
D-Glycerate <=> 2-Phospho-D-glycerate. D-Glycerate + ATP <=> 2-Phospho-D-glycerate + ADP (R08572, EC 2.7.1.165). Catalysed by glycerate 2-kinase: FM038_007380.
2-Phospho-D-glycerate <=> Phosphoenolpyruvate. 2-Phospho-D-glycerate <=> Phosphoenolpyruvate + H2O (R00658, EC 4.2.1.11). Catalysed by enolase 1/2/3: eno (FM038_017900).
2-Phospho-D-glycerate <=> 3-Phospho-D-glycerate (R01518, EC 5.4.2.12). Catalysed by 2,3-bisphosphoglycerate-independent phosphoglycerate mutase: gpmM (FM038_024935).
Ammonia <=> Carbamoyl phosphate. ATP + Ammonia + HCO3- <=> ADP + Carbamoyl phosphate + H2O (R00150, EC 2.7.2.2). Catalysed by carbamate kinase: arcC (FM038_011325).
Ammonia <=> L-Glutamine. L-Glutamine + H2O <=> L-Glutamate + Ammonia (R00256, EC 3.5.1.2, 6.3.5.5). Catalysed by glutaminase: glsB (FM038_006345); carbamoyl-phosphate synthase large subunit: carB; carbamoyl-phosphate synthase small subunit: carA.
L-Proline <=> (S)-1-Pyrroline-5-carboxylate. L-Proline + NAD+ <=> (S)-1-Pyrroline-5-carboxylate + NADH + H+ (R01248, EC 1.5.1.2). Catalysed by pyrroline-5-carboxylate reductase: proC (FM038_006390).
L-Proline <=> (S)-1-Pyrroline-5-carboxylate. L-Proline + NADP+ <=> (S)-1-Pyrroline-5-carboxylate + NADPH + H+ (R01251, EC 1.5.1.2). Catalysed by pyrroline-5-carboxylate reductase: proC.
L-Proline <=> (S)-1-Pyrroline-5-carboxylate. L-Proline + Quinone <=> (S)-1-Pyrroline-5-carboxylate + Hydroquinone (R01253, EC 1.5.5.2). Catalysed by RHH-type transcriptional regulator, proline utilization regulon repressor / proline dehydrogenase / delta 1-pyrroline-5-carboxylate dehydrogenase: putA (FM038_020995).
ATP + Glycerol <=> ADP + sn-Glycerol 3-phosphate (R00847, EC 2.7.1.30). Catalysed by glycerol kinase: glpK (FM038_001745).
Links Triacylglycerol and 1,2-Diacyl-sn-glycerol. Triacylglycerol + H2O <=> 1,2-Diacyl-sn-glycerol + Fatty acid (R02250, EC 3.1.1.3). Catalysed by triacylglycerol lipase: FM038_021795.
CDP-diacylglycerol <=> Phosphatidylserine. CDP-diacylglycerol + L-Serine <=> CMP + Phosphatidylserine (R01800, EC 2.7.8.8). Catalysed by CDP-diacylglycerol---serine O-phosphatidyltransferase: pssA (FM038_012450); CDP-diacylglycerol---serine O-phosphatidyltransferase: pssA (FM038_019070).
Phosphatidylserine <=> Phosphatidylethanolamine. Phosphatidylserine <=> Phosphatidylethanolamine + CO2 (R02055, EC 4.1.1.65). Catalysed by phosphatidylserine decarboxylase: asd (FM038_021340).
